One subsystem of EMBL GEMs Hungatella hathewayi WAL 18680, a genome-scale metabolic model of Hungatella hathewayi WAL 18680: 24 reactions and 19 genes.
The model file names no subsystems; reactions are grouped by the subsystem or pathway that their identifiers have in BiGG, VMH, KEGG or MetaCyc, so a group may be only a fragment of its pathway.

1. Acetylornithine deacetylase, EC 3.5.1.16
   N2-Acetyl-L-ornithine + H2O → Acetate + Ornithine  (cytosol)
   Genes: WP_006781835.1 or WP_034859863.1

2. Ornithine carbamoyltransferase, EC 2.1.3.3
   Carbamoyl phosphate + Ornithine ⇌ L-Citrulline + H+ + Phosphate  (cytosol)
   Genes: WP_006780943.1 or WP_006781277.1

3. Argininosuccinate synthase, EC 6.3.4.5
   L-Aspartate + ATP + L-Citrulline → AMP + N(omega)-(L-Arginino)succinate + H+ + Diphosphate  (cytosol)
   Genes: WP_006779029.1

4. Argininosuccinate lyase, EC 4.3.2.1
   N(omega)-(L-Arginino)succinate ⇌ L-Arginine + Fumarate  (cytosol)
   Genes: WP_006779026.1

5. Arginine decarboxylase, EC 4.1.1.19
   L-Arginine + H+ → Agmatine + CO2  (cytosol)
   Genes: WP_006783151.1

6. Agmatinase, EC 3.5.3.11
   Agmatine + H2O → Putrescine + Urea  (cytosol)

7. Putrescine Transaminase, EC 2.6.1.82
   2-Oxoglutarate + Putrescine → 4-Aminobutanal + L-Glutamate  (cytosol)

8. N-acetylglutamate synthase, EC 2.3.1.1
   Acetyl-CoA + L-Glutamate → N-Acetyl-L-glutamate + CoA + H+  (cytosol)
   Genes: WP_006779032.1 or WP_006782184.1

9. Acetylglutamate kinase, EC 2.7.2.8
   N-Acetyl-L-glutamate + ATP → N-Acetyl-L-glutamyl 5-phosphate + ADP  (cytosol)
   Genes: WP_006779033.1

10. N-acetyl-g-glutamyl-phosphate reductase, EC 1.2.1.38
   N-Acetyl-L-glutamate 5-semialdehyde + NADP+ + Phosphate ⇌ N-Acetyl-L-glutamyl 5-phosphate + H+ + NADPH  (cytosol)
   Genes: WP_006779030.1

11. Acetylornithine transaminase, EC 2.6.1.11
   N2-Acetyl-L-ornithine + 2-Oxoglutarate ⇌ N-Acetyl-L-glutamate 5-semialdehyde + L-Glutamate  (cytosol)
   Genes: WP_006779034.1

12. N-acetylornithine deacetylase
   N-Acetyl-L-glutamate 5-semialdehyde + H2O → Acetate + L-Glutamate 5-semialdehyde  (cytosol)
   Genes: WP_006781835.1 or WP_034859863.1

13. L-glutamate 5-semialdehyde dehydratase (spontaneous)
   L-Glutamate 5-semialdehyde → 1-Pyrroline-5-carboxylate + H+ + H2O  (cytosol)
   Genes: none (spontaneous)

14. Pyrroline-5-carboxylate reductase, EC 1.5.1.2
   1-Pyrroline-5-carboxylate + 2 H+ + NADPH → NADP+ + L-Proline  (cytosol)
   Genes: WP_006782938.1

15. Glutamate 5-kinase, EC 2.7.2.11
   ATP + L-Glutamate → ADP + L-Glutamate 5-phosphate  (cytosol)
   Genes: WP_006780599.1

16. Glutamate-5-semialdehyde dehydrogenase, EC 1.2.1.41
   L-Glutamate 5-phosphate + H+ + NADPH → L-Glutamate 5-semialdehyde + NADP+ + Phosphate  (cytosol)
   Genes: WP_006780597.1

17. 2-keto-4-methylthiobutyrate transamination, EC 2.6.1.5, 2.6.1.57
   L-Glutamate + 2-keto-4-methylthiobutyrate → 2-Oxoglutarate + L-Methionine  (cytosol)
   Genes: WP_006782401.1

18. Ornithine transaminase, EC 2.6.1.13
   2-Oxoglutarate + Ornithine → L-Glutamate + L-Glutamate 5-semialdehyde  (cytosol)
   Genes: WP_006779034.1

19. Ornithine Decarboxylase, EC 4.1.1.17
   H+ + Ornithine → CO2 + Putrescine  (cytosol)
   Genes: WP_006783151.1

20. Carbamoyl-phosphate synthase (glutamine-hydrolysing), EC 6.3.5.5
   2 ATP + L-Glutamine + H2O + Bicarbonate → 2 ADP + Carbamoyl phosphate + L-Glutamate + 2 H+ + Phosphate  (cytosol)
   Genes: WP_006779517.1 and WP_006779518.1

21. 5-methylthioribose kinase, EC 2.7.1.100
   5-Methylthio-D-ribose + ATP → ADP + H+ + 5-Methylthio-5-deoxy-D-ribose 1-phosphate  (cytosol)

22. 5-methylthioribose-1-phosphate isomerase, EC 5.3.1.23
   5-Methylthio-5-deoxy-D-ribose 1-phosphate ⇌ 5-Methylthio-5-deoxy-D-ribulose 1-phosphate  (cytosol)
   Genes: WP_006782482.1

23. 5-Methylthio-5-deoxy-D-ribulose 1-phosphate dehydratase, EC 4.2.1.109
   5-Methylthio-5-deoxy-D-ribulose 1-phosphate → H2O + 2,3-diketo-5-methylthio-1-phosphopentane  (cytosol)

24. 2 3 diketo 5 methylthio 1 phosphopentane degradation reaction
   3 H2O + 2,3-diketo-5-methylthio-1-phosphopentane → Formate + 6 H+ + Phosphate + 2-keto-4-methylthiobutyrate  (cytosol)

Genes: WP_006779033.1, WP_006779032.1, WP_006782184.1, WP_006781835.1, WP_034859863.1, WP_006779034.1, WP_006779030.1, WP_006783151.1, WP_006779026.1, WP_006779029.1, WP_006779517.1, WP_006779518.1, WP_006780597.1, WP_006780599.1, WP_006782482.1, WP_006780943.1, WP_006781277.1, WP_006782938.1, WP_006782401.1

Subsystem: Arginine and proline metabolism